411485.10 (emmamglass/ProbioticsAndWomensHealth): Drug metabolism - other enzymes
Organism: Faecalibacterium prausnitzii M21/2
9 reactions and 11 genes.
The model file names no subsystems; reactions are grouped by the subsystem or pathway that their identifiers have in BiGG, VMH, KEGG or MetaCyc, so a group may be only a fragment of its pathway.
Identifiers like fpa:FPR_27720 are KEGG genes, often of other species, which seem to stand in for this genome's matching genes.

- 5-Fluorouridine + ATP <-> 5-Fluorouridine monophosphate + ADP + H+ in the cytosol. ATP:5-fluorouridine 5'-phosphotransferase (EC 2.7.1.48), encoded by fpa:FPR_27720 or fpa:FPR_13360 or ruk:A4V00_06525.
- SN-38G + H2O <-> SN-38 + beta-D-Glucuronic acid in the cytosol. SN38 glucuronide glucuronosohydrolase (EC 3.2.1.31), encoded by fpa:FPR_25320.
- 6-Methylmercaptopurine + PRPP <-> 6-Methylthioinosine-5'-monophosphate + PPi + H+ in the cytosol. 6-Methylthiopurine 5'-Monophosphate Ribonucleotide:Diphosphate Phospho-D-Ribosyltransferase (EC 2.4.2.8), encoded by fpa:FPR_21670.
- Mercaptopurine + PRPP <-> 6-Thioinosine 5'-monophosphate + PPi + H+ in the cytosol. 6-Thioinosine 5'-Monophosphate:Diphosphate Phospho-D-Ribosyltransferase (EC 2.4.2.8), encoded by fpa:FPR_21670.
- 6-Thioinosine 5'-monophosphate + H2O + NAD <-> 6-Thioxanthine 5'-monophosphate + NADH + H+ in the cytosol. 6-thioinosine 5'-monophosphate:NAD+ oxidoreductase (EC 1.1.1.205), encoded by fpa:FPR_28380 or nct:NMSP_0190.
- 6-Thioxanthine 5'-monophosphate + H2O + ATP + L-Glutamine <-> 6-Thioguanosine monophosphate + PPi + AMP + L-Glutamate + 3 H+ in the cytosol. 6-Thioxanthine 5'-Monophosphate:L-Glutamine Amido-Ligase (Amp-Forming) (EC 6.3.5.2), encoded by fpa:FPR_31040.
- Thioguanine + PRPP <-> PPi + H+ + 6-Thioguanosine monophosphate in the cytosol. 6-Thioguanosine Monophosphate:Diphosphate Phospho-D-Ribosyltransferase (EC 2.4.2.8), encoded by fpa:FPR_21670.
- Floxuridine + ATP <-> 5-Fluorodeoxyuridine monophosphate + ADP + H+ in the cytosol. ATP:5-fluorodeoxyuridine 5'-phosphotransferase (EC 2.7.1.21), encoded by fpa:FPR_01990.
- 5'-Deoxy-5-fluorocytidine + H2O + H+ <-> Doxifluridine + NH3 in the cytosol. 5'-deoxy-5-fluorocytidine aminohydrolase (EC 3.5.4.5), encoded by fpa:FPR_20760 or dau:Daud_2046.

Genes: fpa:FPR_27720, fpa:FPR_13360, ruk:A4V00_06525, fpa:FPR_31040, fpa:FPR_25320, fpa:FPR_28380, nct:NMSP_0190, fpa:FPR_21670, fpa:FPR_01990, fpa:FPR_20760, dau:Daud_2046